Pathway: Sulfur cycle - Borrelia crocidurae
KEGG pathway bcw01320
Organism: Borrelia crocidurae (Prokaryotes > Bacteria > Spirochaetota > Borrelia)
The steps and any description are KEGG's general ones. This genome's genes are matched to them by orthology.
Class: Pathway map

Reactions:
- Links Hydrogen sulfide and Sulfur. Hydrogen sulfide + NAD+ <=> Sulfur + NADH + H+ (R10419, EC 1.8.1.18). Catalysed by CoA-dependent NAD(P)H sulfur oxidoreductase: Q7M_739.
- Links Hydrogen sulfide and Sulfur. Hydrogen sulfide + NADP+ <=> Sulfur + NADPH + H+ (R10438, EC 1.8.1.18). Catalysed by CoA-dependent NAD(P)H sulfur oxidoreductase: Q7M_739.

Modules complete in this genome:
- Sulfur reduction, sulfur => sulfide (M00986)
